The Consensus Genome-Scale Metabolic Model of Yeast (hongzhonglu/digital_cell_course): Alanine, aspartate and glutamate metabolism
Organism: Saccharomyces cerevisiae S288C
15 reactions and 17 genes.

- 1-pyrroline-5-carboxylate + 2 H2O + NAD -> H+ + L-glutamate + NADH in the mitochondrion. 1-pyrroline-5-carboxylate dehydrogenase (EC 1.2.1.88), encoded by PUT2. PMID 387737. rxnDirection curated (PR #227)
- L-glutamate + oxaloacetate -> 2-oxoglutarate + L-aspartate in the mitochondrion. aspartate transaminase (EC 2.6.1.1), encoded by AAT1. PMID 1482685.
- 2-oxoglutarate + L-alanine <-> L-glutamate + pyruvate in the mitochondrion. L-alanine transaminase (EC 2.6.1.2), encoded by ALT1.
- 2-oxoglutarate + L-aspartate <-> L-glutamate + oxaloacetate in the peroxisome. aspartate transaminase (EC 2.6.1.1), encoded by AAT2. PMID 9288922.
- Threo-3-hydroxy-L-aspartate <-> ammonium + oxaloacetate in the cytoplasm. threo-3-hydroxy-L-aspartate ammonia-lyase (EC 4.3.1.16), encoded by SRY1. added after new annotation (PR #142)
- 2-oxoglutarate + L-aspartate <-> L-glutamate + oxaloacetate in the cytoplasm. aspartate transaminase (EC 2.6.1.1), encoded by AAT2. PMID 1859361.
- H2O + L-glutamate + NAD -> 2-oxoglutarate + ammonium + H+ + NADH in the cytoplasm. glutamate dehydrogenase (NAD) (EC 1.4.1.2), encoded by GDH2. PMID 14554197.
- 2-oxoglutarate + gamma-aminobutyrate -> L-glutamate + succinic semialdehyde in the cytoplasm. 4-aminobutyrate transaminase (EC 2.6.1.19), encoded by UGA1. PMID 10590462.
- ammonium + ATP + L-glutamate -> ADP + H+ + L-glutamine + phosphate in the cytoplasm. glutamine synthetase (EC 6.3.1.2), encoded by GLN1. PMID 9611819.
- ATP + H2O + L-aspartate + L-glutamine -> AMP + diphosphate + H+ + L-asparagine + L-glutamate in the cytoplasm. asparagine synthase (glutamine-hydrolysing) (EC 6.3.5.4), encoded by ASN2 or ASN1. PMID 9881155.
- H2O + L-asparagine -> ammonium + L-aspartate in the cytoplasm. L-asparaginase (EC 3.5.1.1), encoded by ASP1. PMID 8026756.
- 2-oxoglutarate + H+ + L-glutamine + NADH -> 2 L-glutamate + NAD in the cytoplasm. glutamate synthase (NADH2) (EC 1.4.1.14), encoded by GLT1. PMID 9657994.
- D-fructose 6-phosphate + L-glutamine -> alpha-D-glucosamine 6-phosphate + L-glutamate in the cytoplasm. glutamine-fructose-6-phosphate transaminase (EC 2.6.1.16), encoded by YMR084W or GFA1. PMID 2656689. alternative MetaNetX ID MNXR124393 (PR #220)
- H2O + NADP(+) + succinic semialdehyde -> 2 H+ + NADPH + succinate in the cytoplasm. succinate-semialdehyde dehydrogenase (NADP) (EC 1.2.1.16), encoded by UGA2. PMID 11031268.
- 2-oxoglutarate + ammonium + H+ + NADPH -> H2O + L-glutamate + NADP(+) in the cytoplasm. glutamate dehydrogenase (NADP) (EC 1.4.1.4), encoded by GDH3 or GDH1.

Genes: PUT2, UGA1, ASN2, ASN1, AAT2, AAT1, GDH2, GDH3, GDH1, GLT1, GLN1, YMR084W, GFA1, ALT1, ASP1, UGA2, SRY1